AGORA2 Salmonella enterica subsp enterica serovar Enteritidis str 62 1976: genome-scale metabolic model of Salmonella enterica subsp enterica serovar Enteritidis str 62 1976 (version 2.01)
AGORA2 reconstructs the metabolism of human-associated microbes: drafts from KBase/ModelSEED refined with the DEMETER pipeline (Heinken et al. 2023, PMID 36658342).

The model has 1883 reactions, 1537 metabolites and 948 genes. Metabolites by compartment: cytosol 1161, extracellular space 188, periplasm 188.

Subsystems (reactions, genes):
- Transport, periplasmatic: 406, 0
- Exchange/demand reaction: 206, 101
- Glycerophospholipid metabolism: 189, 26
- Fatty acid synthesis: 127, 8
- Nucleotide interconversion: 75, 43
- Vitamin B12 metabolism: 36, 28
- Glycolysis/gluconeogenesis: 35, 36
- Cell wall biosynthesis: 35, 23
- Arginine and proline metabolism: 33, 33
- Valine, leucine, and isoleucine metabolism: 31, 33
- Reactions with no subsystem: 31, 18
- Lipopolysaccharide biosynthesis: 30, 24
- Pentose phosphate pathway: 28, 30
- Ubiquinone and other terpenoid-quinone biosynthesis: 24, 18
- Pyruvate metabolism: 24, 33
- Folate metabolism: 23, 18
- Pyrimidine synthesis: 23, 17
- Citric acid cycle: 22, 33
- Starch and sucrose metabolism: 21, 14
- Methionine and cysteine metabolism: 20, 22
- Fructose and mannose metabolism: 19, 20
- Peptide metabolism: 18, 7
- Glycine, serine, alanine, and threonine metabolism: 18, 24
- NAD metabolism: 18, 18
- Biotin metabolism: 17, 9
- Histidine metabolism: 17, 15
- Pentose and glucuronate interconversions: 16, 18
- Aminosugar metabolism: 16, 16
- Lysine metabolism: 15, 12
- Terpenoid backbone biosynthesis: 15, 9
- Tyrosine metabolism: 14, 17
- Vitamin B6 metabolism: 13, 13
- Purine catabolism: 13, 13
- Purine synthesis: 13, 12
- Thiamine metabolism: 13, 14
- Vitamin B2 metabolism: 13, 14
- CoA synthesis: 12, 11
- Pyrimidine catabolism: 12, 9
- Propanoate metabolism: 11, 17
- Drug metabolism: 11, 2
- Phenylalanine metabolism: 11, 21
- Glyoxylate and dicarboxylate metabolism: 11, 22
- Butanoate metabolism: 10, 10
- Fatty acid oxidation: 10, 7
- Alanine and aspartate metabolism: 10, 17
- Glutamate metabolism: 9, 14
- Tryptophan metabolism: 9, 12
- Heme synthesis: 9, 8
- Galactose metabolism: 9, 10
- Glutathione metabolism: 8, 12
- Urea cycle: 7, 10
- Ascorbate and aldarate metabolism: 6, 4
- Sulfur metabolism: 6, 8
- Unassigned: 6, 12
- Others: 5, 6
- Beta-alanine metabolism: 4, 3
- Nucleotide salvage pathway: 4, 4
- Cholesterol metabolism: 4, 3
- Tetrahydrobiopterin metabolism: 3, 2
- Plant polysaccharide degradation: 3, 1
- Inositol phosphate metabolism: 3, 1
- Nitrogen metabolism: 3, 2
- ROS detoxification: 3, 7
- Biosynthesis of siderophore group nonribosomal peptides: 2, 2
- Nucleotide sugar metabolism: 2, 5
- tRNA Charging: 2, 2
- Carbon fixation pathways in prokaryotes: 1, 2
- Phosphonate and phosphinate metabolism: 1, 1
- Aminobenzoate degradation: 1, 2
- Transport, extracellular: 1, 0
- Miscellaneous: 1, 2
- Squalene and cholesterol synthesis: 1, 1
- Aminophosphonate metabolism: 1, 1
- Oxidative phosphorylation: 1, 1
- Lipoate metabolism: 1, 2
- Selenoamino acid metabolism: 1, 1
- Naphthalene degradation: 1, 1